Pathway: Butanoate metabolism - Rhodoferax sp. AJA081-3
KEGG pathway rhoa00650
Organism: Rhodoferax sp. AJA081-3 (Prokaryotes > Bacteria > Betaproteobacteria > Rhodoferax)
The steps and any description are KEGG's general ones. This genome's genes are matched to them by orthology.
Class: Metabolism > Carbohydrate metabolism

Ketone body biosynthesis, acetyl-CoA => acetoacetate/3-hydroxybutyrate/acetone (module M00088, partly present)
1. Acetyl-CoA <=> Acetoacetyl-CoA. 2 Acetyl-CoA <=> CoA + Acetoacetyl-CoA (R00238, EC 2.3.1.9). Catalysed by acetyl-CoA C-acetyltransferase: HZ993_01515, HZ993_03495, HZ993_03925, HZ993_09015, HZ993_10515, HZ993_17680, HZ993_23120.
2. Acetoacetyl-CoA + Acetyl-CoA => (S)-3-Hydroxy-3-methylglutaryl-CoA. Reaction R01978. No gene is listed for this step.
3. (S)-3-Hydroxy-3-methylglutaryl-CoA => Acetoacetate + Acetyl-CoA. (S)-3-Hydroxy-3-methylglutaryl-CoA <=> Acetyl-CoA + Acetoacetate (R01360, EC 4.1.3.4). Catalysed by hydroxymethylglutaryl-CoA lyase: HZ993_10430.
4. Acetoacetate <=> (R)-3-Hydroxybutanoate. (R)-3-Hydroxybutanoate + NAD+ <=> Acetoacetate + NADH + H+ (R01361, EC 1.1.1.30). Catalysed by 3-hydroxybutyrate dehydrogenase: HZ993_03860, HZ993_09005.
5. From the product of step 3: Acetoacetate => Acetone. Reaction R01366. No gene is listed for this step.

Further reactions
  Succinate semialdehyde => Succinate. Succinate semialdehyde + NAD+ + H2O <=> Succinate + NADH + H+ (R00713, EC 1.2.1.16). Catalysed by succinate-semialdehyde dehydrogenase / glutarate-semialdehyde dehydrogenase: HZ993_06010.
  Succinate semialdehyde => Succinate. Succinate semialdehyde + NADP+ + H2O <=> Succinate + NADPH + H+ (R00714, EC 1.2.1.16, 1.2.1.79). Catalysed by succinate-semialdehyde dehydrogenase / glutarate-semialdehyde dehydrogenase: HZ993_06010.
  Acetoacetate <=> Acetoacetyl-CoA. Succinyl-CoA + Acetoacetate <=> Succinate + Acetoacetyl-CoA (R00410, EC 2.8.3.5). Catalysed by 3-oxoacid CoA-transferase subunit A: HZ993_06405; 3-oxoacid CoA-transferase subunit B: HZ993_06400.
  Acetoacetate => Acetoacetyl-CoA. ATP + Acetoacetate + CoA <=> AMP + Diphosphate + Acetoacetyl-CoA (R01357, EC 6.2.1.16). Catalysed by acetoacetyl-CoA synthetase: HZ993_14510.
  Succinate <=> Fumarate. Quinone + Succinate <=> Hydroquinone + Fumarate (R02164, EC 1.3.5.1). Catalysed by succinate dehydrogenase flavoprotein subunit: HZ993_07995; succinate dehydrogenase iron-sulfur subunit: HZ993_08000; succinate dehydrogenase cytochrome b subunit: sdhC (HZ993_07985); succinate dehydrogenase membrane anchor subunit: sdhD (HZ993_07990).
  (R)-Malate <=> Pyruvate. (R)-Malate + NAD+ <=> Pyruvate + CO2 + NADH + H+ (R00215, EC 1.1.1.83). Catalysed by tartrate dehydrogenase/decarboxylase / D-malate dehydrogenase: HZ993_00935.
  Pyruvate => (S)-2-Acetolactate. (S)-2-Acetolactate + CO2 <=> 2 Pyruvate (R00226, EC 2.2.1.6). Catalysed by acetolactate synthase I/II/III large subunit: HZ993_02845, HZ993_05170; acetolactate synthase I/III small subunit: ilvN (HZ993_05165).
  Butanoyl-CoA => Crotonoyl-CoA. Butanoyl-CoA + FAD <=> FADH2 + Crotonoyl-CoA (R01175, EC 1.3.8.1). Catalysed by butyryl-CoA dehydrogenase: HZ993_10505.
  Crotonoyl-CoA <=> (S)-3-Hydroxybutanoyl-CoA. (S)-3-Hydroxybutanoyl-CoA <=> Crotonoyl-CoA + H2O (R03026, EC 4.2.1.17). Catalysed by enoyl-CoA hydratase: HZ993_19265; 3-hydroxyacyl-CoA dehydrogenase / enoyl-CoA hydratase / 3-hydroxybutyryl-CoA epimerase: HZ993_01510.
  (S)-3-Hydroxybutanoyl-CoA <=> Acetoacetyl-CoA. (S)-3-Hydroxybutanoyl-CoA + NAD+ <=> Acetoacetyl-CoA + NADH + H+ (R01975, EC 1.1.1.35). Catalysed by 3-hydroxyacyl-CoA dehydrogenase / enoyl-CoA hydratase / 3-hydroxybutyryl-CoA epimerase: HZ993_01510; 3-hydroxyacyl-CoA dehydrogenase: HZ993_01830, HZ993_18200.
  (S)-3-Hydroxybutanoyl-CoA <=> Acetoacetyl-CoA. (S)-3-Hydroxybutanoyl-CoA + NADP+ <=> Acetoacetyl-CoA + NADPH + H+ (R01976, EC 1.1.1.157). Catalysed by 3-hydroxybutyryl-CoA dehydrogenase: paaC (HZ993_23880).
  (S)-3-Hydroxybutanoyl-CoA <=> (R)-3-Hydroxybutanoyl-CoA (R03276, EC 5.1.2.3). Catalysed by 3-hydroxyacyl-CoA dehydrogenase / enoyl-CoA hydratase / 3-hydroxybutyryl-CoA epimerase: HZ993_01510.
  (R)-3-Hydroxybutanoyl-CoA <=> Acetoacetyl-CoA. (R)-3-Hydroxybutanoyl-CoA + NADP+ <=> Acetoacetyl-CoA + NADPH + H+ (R01977, EC 1.1.1.36). Catalysed by acetoacetyl-CoA reductase: phbB (HZ993_03920), phbB (HZ993_23475).
  (R)-3-Hydroxybutanoyl-CoA <=> Poly-beta-hydroxybutyrate. n (R)-3-Hydroxybutanoyl-CoA <=> Poly-beta-hydroxybutyrate + n CoA (R04254, EC 2.3.1.304). Catalysed by poly[(R)-3-hydroxyalkanoate] polymerase subunit PhaC: phaC (HZ993_03930).
  Poly-beta-hydroxybutyrate <=> (R)-3-((R)-3-Hydroxybutanoyloxy)butanoate. Poly-beta-hydroxybutyrate + H2O <=> Poly[(R)-3-hydroxybutanoate]x + (R)-3-((R)-3-Hydroxybutanoyloxy)butanoate (R05118, EC 3.1.1.75). Catalysed by poly(3-hydroxybutyrate) depolymerase: HZ993_04715.
  (R)-3-((R)-3-Hydroxybutanoyloxy)butanoate <=> (R)-3-Hydroxybutanoate. (R)-3-((R)-3-Hydroxybutanoyloxy)butanoate + H2O <=> 2 (R)-3-Hydroxybutanoate (R00048, EC 3.1.1.22). Catalysed by hydroxybutyrate-dimer hydrolase: HZ993_05315, HZ993_22215.
  4-Hydroxybutanoic acid <=> Succinate semialdehyde. 4-Hydroxybutanoic acid + NAD+ <=> Succinate semialdehyde + NADH + H+ (R01644, EC 1.1.1.61). Catalysed by 4-hydroxybutyrate dehydrogenase: HZ993_02265.
